One subsystem of blankName (saracardoso/Metabolic_Models), a genome-scale metabolic model of Homo sapiens: 4 reactions and 3 genes.

- 5alpha-cholesta-7,24-dien-3beta-ol + H+ + NADPH → lathosterol + NADP+ in the cytosol. MAR01533 (EC 1.3.1.72), encoded by DHCR24. PMID 7946524.
- H+ + lathosterol + NADH + O2 → 2 H2O + NAD+ + provitamin D3 in the cytosol. MAR01557 (EC 1.14.21.6), encoded by SC5D. PMID 11731337, 7946524.
- H+ + NADPH + provitamin D3 → cholesterol + NADP+ in the cytosol. MAR01565 (EC 1.3.1.21), encoded by DHCR7. PMID 15670717, 7946524, 9465114. Closed in the default model.
- H+ + lathosterol + NADPH + O2 → 2 H2O + NADP+ + provitamin D3 in the cytosol. MAR01558 (EC 1.14.21.6), encoded by SC5D. PMID 11731337, 7946524. Closed in the default model.

Subsystem: Cholesterol biosynthesis 2